Organism: Neisseria elongata subsp. glycolytica ATCC 29315
Category: Metabolite Pathway / Metabolic
Propagated by homology from SMP0000903

## Summary
The degradation of galactose, also known as Leloir pathway, requires 3 main enzymes once Beta-D-galactose has been converted to galactose through an Aldose-1-epimerase. These are: galactokinase , galactose-1-phosphate uridylyltransferase and UDP-glucose 4-epimerase. Beta-D-galactose can be uptaken from the environment through a galactose proton symporter. It can also be produced by lactose degradation involving a lactose permease to uptake lactose from the environment and a beta-galactosidase to turn lactose into Beta-D-galactose. Galactose is degraded through the following process: Beta-D-galactose is introduced into the cytoplasm through a galactose proton symporter, or it can be synthesized from an alpha lactose that is introduced into the cytoplasm through a lactose permease. Alpha lactose interacts with water through a beta-galactosidase resulting in a beta-D-glucose and beta-D-galactose. Beta-D-galactose is isomerized into D-galactose. D-Galactose undergoes phosphorylation through a galactokinase, hence producing galactose 1 phosphate. On the other side of the pathway, a gluose-1-phosphate (product of the interaction of alpha-D-glucose 6-phosphate with a phosphoglucomutase resulting in a alpha-D-glucose-1-phosphate, an isomer of Glucose 1-phosphate, or an isomer of Beta-D-glucose 1-phosphate) interacts with UTP and a hydrogen ion in order to produce a uridine diphosphate glucose. This is followed by the interaction of galactose-1-phosphate with an established amount of uridine diphosphate glucose through a galactose-1-phosphate uridylyltransferase, which in turn output a glucose-1-phosphate and a uridine diphosphate galactose. The glucose -1-phosphate is transformed into a uridine diphosphate glucose through UTP--glucose-1-phosphate uridylyltransferase. The product, uridine diphosphate glucose, can undergo a reversible reaction in which it can be turned into uridine diphosphategalactose through an UDP-glucose 4-epimerase, and so the cycle can keep going as long as more lactose or galactose is imported into the cell.

Pathway: Galactose Degradation/Leloir Pathway (SMP0429381)